Cardiolipin Biosynthesis CL(8:0/11:0/15:0/16:0) (SMP0304587)

Organism: Mus musculus
Category: Metabolite Pathway / Metabolic

Summary
Cardiolipin (CL) is an important component of the inner mitochondrial membrane where it constitutes about 20% of the total lipid composition. It is essential for the optimal function of numerous enzymes that are involved in mitochondrial energy metabolism (Wikipedia). Cardiolipin biosynthesis occurs mainly in the mitochondria, but there also exists an alternative synthesis route for CDP-diacylglycerol that takes place in the endoplasmic reticulum. This second route may supplement this pathway. All membrane-localized enzymes are coloured dark green in the image. First, dihydroxyacetone phosphate (or glycerone phosphate) from glycolysis is used by the cytosolic enzyme glycerol-3-phosphate dehydrogenase [NAD(+)] to synthesize sn-glycerol 3-phosphate. Second, the mitochondrial outer membrane enzyme glycerol-3-phosphate acyltransferase esterifies an acyl-group to the sn-1 position of sn-glycerol 3-phosphate to form 1-acyl-sn-glycerol 3-phosphate (lysophosphatidic acid or LPA). Third, the enzyme 1-acyl-sn-glycerol-3-phosphate acyltransferase converts LPA into phosphatidic acid (PA or 1,2-diacyl-sn-glycerol 3-phosphate) by esterifying an acyl-group to the sn-2 position of the glycerol backbone. PA is then transferred to the inner mitochondrial membrane to continue cardiolipin synthesis. Fourth, magnesium-dependent phosphatidate cytidylyltransferase catalyzes the conversion of PA into CDP-diacylglycerol. Fifth, CDP-diacylglycerol--glycerol-3-phosphate 3-phosphatidyltransferase synthesizes phosphatidylglycerophosphate (PGP). Sixth, phosphatidylglycerophosphatase and protein-tyrosine phosphatase dephosphorylates PGP to form phosphatidylglycerol (PG). Last, cardiolipin synthase catalyzes the synthesis of cardiolipin by transferring a phosphatidyl group from a second CDP-diacylglycerol to PG. It requires a divalent metal cation cofactor.

References
PMID 3027100, PMID 3755721, PMID 3015943, PMID 1721057, PMID 16682971, PMID 16141072